Path2Models BMID000000141665: Pantothenate and CoA biosynthesis
Organism: Anaplasma marginale (strain St. Maries)
14 reactions and 9 genes.
The model assigns no subsystems; reactions are grouped by the KEGG pathway of their KEGG reaction, so a group may be only a fragment of its pathway. Arrows are two-way because the pipeline did not curate directions.

1. ATP:dephospho-CoA 3'-phosphotransferase (MNXR1772_i), EC 2.7.1.24
   H(+) + CoA + ADP <-> ATP + 3'-dephospho-CoA(2-)  (intracellular)
   Genes: AM438
   KEGG R00130

2. ATP:pantetheine-4'-phosphate adenylyltransferase (MNXR4514_i), EC 2.7.7.3
   H(+) + ATP + D-pantetheine 4'-phosphate <-> diphosphate(3-) + 3'-dephospho-CoA(2-)  (intracellular)
   Genes: AM509
   KEGG R03035

3. Dephospho-CoA nucleotidohydrolase (MNXR1773_i), EC 3.6.1.9
   H2O + 3'-dephospho-CoA(2-) <-> 2 H(+) + AMP + D-pantetheine 4'-phosphate  (intracellular)
   Genes: AM509
   KEGG R03036

4. ATP:pantothenate 4'-phosphotransferase (MNXR5843_i), EC 2.7.1.33, 2.7.1.34
   H(+) + D-pantetheine 4'-phosphate + ADP <-> pantetheine + ATP  (intracellular)
   Genes: AM271
   KEGG R02971

5. N-[(R)-4'-Phosphopantothenoyl]-L-cysteine carboxy-lyase (MNXR4382_i), EC 4.1.1.36
   H(+) + N-[(R)-4-phosphonatopantothenoyl]-L-cysteinate <-> CO(2) + D-pantetheine 4'-phosphate  (intracellular)
   Genes: AM1335
   KEGG R03269

6. (R)-Pantoate:beta-alanine ligase (AMP-forming) (MNXR4088_i), EC 6.3.2.1
   H(+) + diphosphate(3-) + AMP + (R)-pantothenate <-> beta-alanine zwitterion + ATP + (R)-pantoate  (intracellular)
   Genes: AM1089
   KEGG R02473

7. Pantothenate amidohydrolase (MNXR6078_i), EC 3.5.1.22
   H2O + (R)-pantothenate <-> beta-alanine zwitterion + (R)-pantoate  (intracellular)
   Genes: AM1089
   KEGG R02474

8. (R)-4'-Phosphopantothenate:L-cysteine ligase (MNXR4401_i), EC 6.3.2.5
   H(+) + diphosphate(3-) + AMP + N-[(R)-4-phosphonatopantothenoyl]-L-cysteinate <-> ATP + (R)-4'-phosphopantothenate + L-cysteine zwitterion  (intracellular)
   Genes: AM938
   KEGG R04230

9. (R)-4'-Phosphopantothenate:L-cysteine ligase (MNXR4400_i), EC 6.3.2.5
   (R)-4'-phosphopantothenate + L-cysteine zwitterion + CTP(3-) <-> H(+) + diphosphate(3-) + CMP + N-[(R)-4-phosphonatopantothenoyl]-L-cysteinate  (intracellular)
   Genes: AM938
   KEGG R04231

10. ATP:pantothenate 4'-phosphotransferase (MNXR15661_i), EC 2.7.1.33
   H(+) + N-[(R)-4-phosphonatopantothenoyl]-L-cysteinate + ADP <-> ATP + N-[(R)-pantothenoyl]-L-cysteinate  (intracellular)
   Genes: AM271
   KEGG R04391

11. ATP:pantothenate 4'-phosphotransferase (MNXR4362_i), EC 2.7.1.33
   H(+) + (R)-4'-phosphopantothenate + ADP <-> ATP + (R)-pantothenate  (intracellular)
   Genes: AM271
   KEGG R03018

12. CoA:apo-[acyl-carrier-protein] pantetheinephosphotransferase (MNXR35618_i), EC 2.7.8.-, 2.7.8.7
   CoA + apo-[acyl-carrier protein] <-> adenosine 3',5'-bisphosphate + holo-[acyl-carrier protein]  (intracellular)
   Genes: AM506
   KEGG R01625

13. 5,10-Methylenetetrahydrofolate:3-methyl-2-oxobutanoate hydroxymethyltransferase (MNXR3626_i), EC 2.1.2.11
   (6R)-5,10-methylenetetrahydrofolate + H2O + 3-methyl-2-oxobutanoate <-> (6S)-5,6,7,8-tetrahydrofolate + 2-dehydropantoate  (intracellular)
   Genes: AM142
   KEGG R01226

14. 2,3-Dihydroxy-3-methylbutanoate:NADP+ oxidoreductase (isomerizing) (MNXR3145_i), EC 1.1.1.86
   H(+) + 2-acetyllactate + NADPH <-> NADP(+) + 2,3-dihydroxy-3-methylbutanoate  (intracellular)
   Genes: AM1310
   KEGG R03051, R04439